A KEGG organism pathway
Organism: Francisella philomiragia subsp. philomiragia ATCC 25015 O#319L (Prokaryotes > Bacteria > other Gammaproteobacteria > Francisella)
Projected from a reference pathway through KEGG orthologs, so not all of it need apply to this organism.

[Genes]
recJ (BZ13_1803): single-stranded-DNA-specific exonuclease RecJ [K07462; EC 3.1.-.-]
ssb (BZ13_1324): single-stranded DNA-binding family protein [K03111]
recF (BZ13_131): DNA replication and repair RecF family protein [K03629]
recO (BZ13_548): DNA repair protein RecO [K03584]
recR (BZ13_1959): recombination protein RecR [K06187]
recA (BZ13_1322): protein RecA [K03553]
polA (BZ13_1024): DNA polymerase I [K02335; EC 2.7.7.7]
ruvA (BZ13_421): Holliday junction DNA helicase RuvA [K03550]
ruvB (BZ13_273): Holliday junction DNA helicase RuvB [K03551; EC 5.6.2.4]
ruvC (BZ13_423): crossover junction endodeoxyribonuclease RuvC [K01159; EC 3.1.21.10]
BZ13_1545: hypothetical protein [K03655; EC 5.6.2.4]
recB (BZ13_667): exodeoxyribonuclease V, beta subunit [K03582; EC 3.1.11.5]
recC (BZ13_673): exodeoxyribonuclease V, gamma subunit [K03583; EC 3.1.11.5]
recD (BZ13_666): exodeoxyribonuclease V, alpha subunit [K03581; EC 3.1.11.5]
dnaE (BZ13_1714): DNA polymerase III, alpha subunit [K02337; EC 2.7.7.7]
dnaN (BZ13_1223): DNA polymerase III, beta subunit [K02338; EC 2.7.7.7]
dnaX (BZ13_1366): DNA polymerase III, subunit gamma and tau [K02343; EC 2.7.7.7]
holA (BZ13_1375): DNA polymerase III, delta subunit [K02340; EC 2.7.7.7]
BZ13_1784: hypothetical protein [K02341; EC 2.7.7.7]
dnaQ (BZ13_358): DNA polymerase III, epsilon subunit [K02342; EC 2.7.7.7]
BZ13_1409: DNA polymerase III chi subunit, HolC family protein [K02339; EC 2.7.7.7]
priA (BZ13_1390): primosomal protein N' [K04066; EC 5.6.2.4]

The pathway described above: Homologous recombination - Francisella philomiragia subsp. philomiragia ATCC 25015 O#319L
KEGG pathway fpt03440
Class: Genetic Information Processing > Replication and repair
